Aflatoxin biosynthesis in Staphylococcus aureus 08BA02176
Subsystem of Path2Models BMID000000142372, a genome-scale metabolic model of Staphylococcus aureus 08BA02176. It holds 1 reaction and 6 genes.
The model assigns no subsystems; reactions are grouped by the KEGG pathway of their KEGG reaction, so a group may be only a fragment of its pathway. Arrows are two-way because the pipeline did not curate directions.

1. Acetyl-CoA:carbon-dioxide ligase (ADP-forming), EC 6.4.1.2
   H(+) + malonyl-CoA(5-) + ADP + phosphate <-> acetyl-CoA(4-) + ATP + bicarbonate  (intracellular)
   Genes: C248_1569 or C248_1570 or C248_1648 or C248_1649 or C248_1741 or C248_1742

Genes: C248_1569, C248_1570, C248_1648, C248_1649, C248_1741, C248_1742